Organism: Homo sapiens
Category: Metabolic

Summary
A triglyceride (TG, triacylglycerol, TAG, or triacylglyceride) is an ester derived from glycerol and three fatty acids. Triglycerides are the main constituents of body fat in humans and other animals, as well as vegetable fat. They are also present in the blood to enable the bidirectional transference of adipose fat and blood glucose from the liver, and are a major component of human skin oils. (Wikipedia) De novo biosynthesis of triglycerides is also known as the phosphatidic acid pathway, and it is mainly associated with the liver and adipose tissue. All membrane-localized enzymes are coloured dark green in the image. First, dihydroxyacetone phosphate (or glycerone phosphate) from glycolysis is used by the cytosolic enzyme glycerol-3-phosphate dehydrogenase [NAD(+)] to synthesize sn-glycerol 3-phosphate. Second, the mitochondrial outer membrane enzyme glycerol-3-phosphate acyltransferase esterifies an acyl-group to the sn-1 position of sn-glycerol 3-phosphate to form 1-acyl-sn-glycerol 3-phosphate (lysophosphatidic acid or LPA). The next three steps are localized to the endoplasmic reticulum membrane. The enzyme 1-acyl-sn-glycerol-3-phosphate acyltransferase converts LPA into phosphatidic acid (1,2-diacyl-sn-glycerol 3-phosphate) by esterifying an acyl-group to the sn-2 position of the glycerol backbone. Next, magnesium-dependent phosphatidate phosphatase catalyzes the conversion of phosphatidic acid into diacylglycerol. Last, the enzyme diacylglycerol O-acyltransferase synthesizes triacylglycerol from diacylglycerol and a fatty acyl-CoA.

Reactions and transport
1. NADH + Dihydroxyacetone phosphate + Hydrogen Ion => NAD + Glycerol 3-phosphate; catalyst: Glycerol-3-phosphate dehydrogenase [NAD(+)], cytoplasmic (GPD1)
2. Anteisoheneicosanoyl-CoA + Glycerol 3-phosphate => Coenzyme A + LPA(a-21:0/0:0); catalyst: Glycerol-3-phosphate acyltransferase 1, mitochondrial (GPAM)
3. Isotetradecanoyl-CoA + LPA(a-21:0/0:0) => Coenzyme A + PA(a-21:0/i-14:0); catalyst: 1-acyl-sn-glycerol-3-phosphate acyltransferase alpha (AGPAT1)
4. Water + PA(a-21:0/i-14:0) => DG(a-21:0/i-14:0/0:0) + Phosphate; catalyst: Phosphatidate phosphatase LPIN1 (LPIN1)
5. Anteisopentadecanoyl-CoA + DG(a-21:0/i-14:0/0:0) => Coenzyme A + TG(a-21:0/i-14:0/a-15:0); catalyst: Diacylglycerol O-acyltransferase 1 (DGAT1)

Linked pathways
Glycolysis via Dihydroxyacetone phosphate

Proteins
Glycerol-3-phosphate acyltransferase 1, mitochondrial (GPAM, Q9HCL2); Glycerol-3-phosphate dehydrogenase [NAD(+)], cytoplasmic (GPD1, P21695); 1-acyl-sn-glycerol-3-phosphate acyltransferase alpha (AGPAT1, Q99943); Diacylglycerol O-acyltransferase 1 (DGAT1, O75907); Phosphatidate phosphatase LPIN1 (LPIN1, Q14693)

Metabolites
Anteisoheneicosanoyl-CoA; Anteisopentadecanoyl-CoA; Coenzyme A; DG(a-21:0/i-14:0/0:0); Dihydroxyacetone phosphate; Glycerol 3-phosphate; Hydrogen Ion; Isotetradecanoyl-CoA; LPA(a-21:0/0:0); NAD; NADH; PA(a-21:0/i-14:0); Phosphate; TG(a-21:0/i-14:0/a-15:0); Water

References
PMID 18238778, PMID 21873652, PMID 16214399, PMID 8944226, PMID 24549054, PMID 7772607, PMID 14702039, PMID 17974005

Pathway: De Novo Triacylglycerol Biosynthesis TG(a-21:0/i-14:0/a-15:0) (SMP0038459, PW039363)